salmonella.xml.me (danielhyduke/cobrapy): 1 2 Propanediol Catabolism
Organism: Salmonella enterica subsp. enterica serovar Typhimurium str. LT2
4 reactions and 7 genes.

- R-Propane-1-2-diol -> H2O + Propanal in the cytoplasm. R Propane 1 2 diol dehydratase, encoded by pduC and pduD and pduE and pduG and pduH.
- Propanal + Nicotinamide-adenine-dinucleotide--reduced + H <-> 1-Propanol + Nicotinamide-adenine-dinucleotide in the cytoplasm. alcohol dehydrogenase Propanal, encoded by pduQ.
- Nicotinamide-adenine-dinucleotide + Propanal + Coenzyme-A <-> Propanoyl-CoA + Nicotinamide-adenine-dinucleotide--reduced + H in the cytoplasm. CoA dependent Propanal dehydrogenase, encoded by pduP.
- S-Propane-1-2-diol -> Propanal + H2O in the cytoplasm. S Propane 1 2 diol dehydratase, encoded by pduC and pduD and pduE and pduG and pduH.

Genes: pduC, pduD, pduE, pduG, pduH, pduQ, pduP